Biosynthesis of secondary metabolites - Methanothermococcus jasoni
KEGG pathway meax01110
Organism: Methanothermococcus jasoni (Prokaryotes > Archaea > Methanobacteriota > Methanothermococcus)
Projected from a reference pathway through KEGG orthologs, so not all of it need apply to this organism.
Only part of this genome's gene assignments is listed here.
Class: Pathway map

## Reactions
(R)-Mevalonate <=> (R)-5-Phosphomevalonate. ATP + (R)-Mevalonate <=> ADP + (R)-5-Phosphomevalonate (R02245, EC 2.7.1.36). Catalysed by mevalonate kinase: mvk (Mjas_02010).
Pyruvate <=> (S)-2-Acetolactate. (S)-2-Acetolactate + CO2 <=> 2 Pyruvate (R00226, EC 2.2.1.6). Catalysed by acetolactate synthase I/III small subunit: ilvN (Mjas_01620).
2-Oxobutanoate <=> (S)-2-Aceto-2-hydroxybutanoate. Pyruvate + 2-Oxobutanoate <=> (S)-2-Aceto-2-hydroxybutanoate + CO2 (R08648, EC 2.2.1.6). Catalysed by acetolactate synthase I/III small subunit: ilvN.
3-(Imidazol-4-yl)-2-oxopropyl phosphate <=> L-Histidinol phosphate. L-Histidinol phosphate + 2-Oxoglutarate <=> 3-(Imidazol-4-yl)-2-oxopropyl phosphate + L-Glutamate (R03243, EC 2.6.1.9). Catalysed by histidinol-phosphate aminotransferase: hisC (Mjas_01075).
L-Glutamate <=> L-Glutamyl-tRNA(Glu). tRNA(Glu) + L-Glutamate + ATP <=> L-Glutamyl-tRNA(Glu) + Diphosphate + AMP (R05578, EC 6.1.1.17). Catalysed by glutamyl-tRNA synthetase: Mjas_05355.
L-Glutamyl-tRNA(Glu) <=> (S)-4-Amino-5-oxopentanoate. L-Glutamyl-tRNA(Glu) + NADPH + H+ <=> (S)-4-Amino-5-oxopentanoate + tRNA(Glu) + NADP+ (R04109, EC 1.2.1.70). Catalysed by glutamyl-tRNA reductase: hemA (Mjas_04970).
Glycine <=> Ammonia. Glycine + Tetrahydrofolate + NAD+ <=> 5,10-Methylenetetrahydrofolate + Ammonia + CO2 + NADH + H+ (R01221, EC 1.4.1.27). Catalysed by dihydrolipoyl dehydrogenase: Mjas_04930.
5-Amino-6-(1-D-ribitylamino)uracil + L-3,4-Dihydroxybutan-2-one 4-phosphate <=> 6,7-Dimethyl-8-(D-ribityl)lumazine. 5-Amino-6-(1-D-ribitylamino)uracil + L-3,4-Dihydroxybutan-2-one 4-phosphate <=> 6,7-Dimethyl-8-(D-ribityl)lumazine + 2 H2O + Orthophosphate (R04457, EC 2.5.1.78). Catalysed by 6,7-dimethyl-8-ribityllumazine synthase: ribH (Mjas_06495).
6,7-Dimethyl-8-(D-ribityl)lumazine <=> Riboflavin. 2 6,7-Dimethyl-8-(D-ribityl)lumazine <=> Riboflavin + 5-Amino-6-(1-D-ribitylamino)uracil (R00066, EC 2.5.1.9). Catalysed by riboflavin synthase: ribC (Mjas_02250).
L-Methionine <=> S-Adenosyl-L-methionine. Orthophosphate + Diphosphate + S-Adenosyl-L-methionine <=> ATP + L-Methionine + H2O (R00177, EC 2.5.1.6). Catalysed by S-adenosylmethionine synthetase: Mjas_01560.
4-Phospho-L-aspartate <=> L-Aspartate 4-semialdehyde. L-Aspartate 4-semialdehyde + Orthophosphate + NADP+ <=> 4-Phospho-L-aspartate + NADPH + H+ (R02291, EC 1.2.1.11). Catalysed by aspartate-semialdehyde dehydrogenase: asd (Mjas_03155).
(2S,4S)-4-Hydroxy-2,3,4,5-tetrahydrodipicolinate <=> 2,3,4,5-Tetrahydrodipicolinate. 2,3,4,5-Tetrahydrodipicolinate + NAD+ + H2O <=> (2S,4S)-4-Hydroxy-2,3,4,5-tetrahydrodipicolinate + NADH + H+ (R04198, EC 1.17.1.8). Catalysed by 4-hydroxy-tetrahydrodipicolinate reductase: dapB (Mjas_00005).
(2S,4S)-4-Hydroxy-2,3,4,5-tetrahydrodipicolinate <=> 2,3,4,5-Tetrahydrodipicolinate. 2,3,4,5-Tetrahydrodipicolinate + NADP+ + H2O <=> (2S,4S)-4-Hydroxy-2,3,4,5-tetrahydrodipicolinate + NADPH + H+ (R04199, EC 1.17.1.8). Catalysed by 4-hydroxy-tetrahydrodipicolinate reductase: dapB.
LL-2,6-Diaminoheptanedioate <=> meso-2,6-Diaminoheptanedioate (R02735, EC 5.1.1.7). Catalysed by diaminopimelate epimerase: dapF (Mjas_06170).
Ammonia <=> L-Glutamine. ATP + L-Glutamate + Ammonia <=> ADP + Orthophosphate + L-Glutamine (R00253, EC 6.3.1.2). Catalysed by glutamine synthetase: glnA (Mjas_06745).
L-Citrulline <=> N-(L-Arginino)succinate. ATP + L-Citrulline + L-Aspartate <=> AMP + Diphosphate + N-(L-Arginino)succinate (R01954, EC 6.3.4.5). Catalysed by argininosuccinate synthase: Mjas_04490.
L-Aspartate <=> beta-Alanine. L-Aspartate <=> beta-Alanine + CO2 (R00489, EC 4.1.1.11). Catalysed by tyrosine decarboxylase / aspartate 1-decarboxylase: mfnA (Mjas_02405).
Phenylpyruvate <=> L-Phenylalanine. L-Phenylalanine + 2-Oxoglutarate <=> Phenylpyruvate + L-Glutamate (R00694, EC 2.6.1.9). Catalysed by histidinol-phosphate aminotransferase: hisC.
alpha-Isopropylmalate <=> 2-Isopropylmaleate. alpha-Isopropylmalate <=> 2-Isopropylmaleate + H2O (R03968, EC 4.2.1.33). Catalysed by 3-isopropylmalate/(R)-2-methylmalate dehydratase small subunit: Mjas_00665.
(2R,3S)-3-Isopropylmalate <=> 2-Isopropylmaleate. (2R,3S)-3-Isopropylmalate <=> 2-Isopropylmaleate + H2O (R04001, EC 4.2.1.33). Catalysed by 3-isopropylmalate/(R)-2-methylmalate dehydratase small subunit: Mjas_00665.
Acetate <=> Acetyl-CoA. ATP + Acetate + CoA <=> AMP + Diphosphate + Acetyl-CoA (R00235, EC 6.2.1.1). Catalysed by acetyl-CoA synthetase: acs (Mjas_00115).
Pyruvate <=> Phosphoenolpyruvate. ATP + Pyruvate <=> ADP + Phosphoenolpyruvate (R00200, EC 2.7.1.40). Catalysed by pyruvate kinase: pyk (Mjas_06855).
Pyruvate <=> Acetyl-CoA. Pyruvate + CoA + NAD+ <=> Acetyl-CoA + CO2 + NADH + H+ (R00209, EC 1.2.1.104). Catalysed by dihydrolipoyl dehydrogenase: Mjas_04930.
Pyruvate <=> Acetyl-CoA. 2 Reduced ferredoxin + Acetyl-CoA + CO2 + 2 H+ <=> 2 Oxidized ferredoxin + Pyruvate + CoA (R01196, EC 1.2.7.11). Catalysed by 2-oxoglutarate/2-oxoacid ferredoxin oxidoreductase subunit beta: Mjas_08200.
L-Tyrosine <=> 3-(4-Hydroxyphenyl)pyruvate. L-Tyrosine + 2-Oxoglutarate <=> 3-(4-Hydroxyphenyl)pyruvate + L-Glutamate (R00734, EC 2.6.1.9). Catalysed by histidinol-phosphate aminotransferase: hisC.
L-Tyrosine <=> Tyramine. L-Tyrosine <=> Tyramine + CO2 (R00736, EC 4.1.1.25). Catalysed by tyrosine decarboxylase / aspartate 1-decarboxylase: mfnA.
2-Oxoglutarate <=> Succinyl-CoA. 2 Reduced ferredoxin + Succinyl-CoA + CO2 + 2 H+ <=> 2 Oxidized ferredoxin + 2-Oxoglutarate + CoA (R01197, EC 1.2.7.11, 1.2.7.3). Catalysed by 2-oxoglutarate/2-oxoacid ferredoxin oxidoreductase subunit beta: Mjas_08200.
2-Oxoglutarate <=> Succinyl-CoA. 2-Oxoglutarate + CoA + NAD+ <=> Succinyl-CoA + CO2 + NADH + H+ (R08549, EC 1.2.1.105). Catalysed by dihydrolipoyl dehydrogenase: Mjas_04930.
N-Acetyl-L-glutamate <=> N-Acetyl-L-glutamate 5-phosphate. ATP + N-Acetyl-L-glutamate <=> ADP + N-Acetyl-L-glutamate 5-phosphate (R02649, EC 2.7.2.8). Catalysed by acetylglutamate kinase: argB (Mjas_08005).
L-Serine <=> O-Phospho-L-serine. O-Phospho-L-serine + H2O <=> L-Serine + Orthophosphate (R00582, EC 3.1.3.3). Catalysed by phosphoserine phosphatase: serB (Mjas_00500).
2-Phospho-D-glycerate <=> 3-Phospho-D-glycerate (R01518, EC 5.4.2.12). Catalysed by 2,3-bisphosphoglycerate-independent phosphoglycerate mutase: Mjas_01015, apgM (Mjas_05725).
Ammonia <=> L-Glutamine. L-Glutamine + H2O <=> L-Glutamate + Ammonia (R00256, EC 3.5.1.2). Catalysed by phosphoribosylformylglycinamidine synthase subunit PurQ / glutaminase: purQ (Mjas_00905).
N-Acetyl-L-glutamate 5-semialdehyde <=> N-Acetyl-L-glutamate 5-phosphate. N-Acetyl-L-glutamate 5-semialdehyde + Orthophosphate + NADP+ <=> N-Acetyl-L-glutamate 5-phosphate + NADPH + H+ (R03443, EC 1.2.1.38). Catalysed by N-acetyl-gamma-glutamyl-phosphate reductase: argC (Mjas_02660).
D-Fructose 1,6-bisphosphate <=> Glycerone phosphate + D-Glyceraldehyde 3-phosphate (R01068, EC 4.1.2.13). Catalysed by fructose-bisphosphate aldolase / 2-amino-3,7-dideoxy-D-threo-hept-6-ulosonate synthase: Mjas_00390.
D-Glyceraldehyde 3-phosphate <=> Glycerone phosphate (R01015, EC 5.3.1.1). Catalysed by triosephosphate isomerase (TIM): tpiA (Mjas_00395).
L-Aspartate 4-semialdehyde + 6-Deoxy-5-ketofructose 1-phosphate <=> 2-Amino-3,7-dideoxy-D-threo-hept-6-ulosonic acid. L-Aspartate 4-semialdehyde + 6-Deoxy-5-ketofructose 1-phosphate <=> 2-Amino-3,7-dideoxy-D-threo-hept-6-ulosonic acid + Hydroxypyruvaldehyde phosphate (R08568, EC 2.2.1.10). Catalysed by fructose-bisphosphate aldolase / 2-amino-3,7-dideoxy-D-threo-hept-6-ulosonate synthase: Mjas_00390.
2-Amino-3,7-dideoxy-D-threo-hept-6-ulosonic acid <=> 3-Dehydroquinate. 2-Amino-3,7-dideoxy-D-threo-hept-6-ulosonic acid + H2O + NAD+ <=> 3-Dehydroquinate + Ammonia + NADH + H+ (R08569, EC 1.4.1.24). Catalysed by 3-dehydroquinate synthase II: Mjas_03525.
2-Oxoadipate <=> Glutaryl-CoA. 2-Oxoadipate + CoA + NAD+ <=> Glutaryl-CoA + CO2 + NADH + H+ (R01933, EC 1.2.1.-). Catalysed by dihydrolipoyl dehydrogenase: Mjas_04930.
Sirohydrochlorin <=> Nickel-sirohydrochlorin. Sirohydrochlorin + Nickel(2+) <=> Nickel-sirohydrochlorin + 2 H+ (R11626, EC 4.99.1.11). Catalysed by sirohydrochlorin cobalto/nickelchelatase: cfbA (Mjas_03095).
S-Adenosyl-L-methionine <=> S-Adenosylmethioninamine. S-Adenosyl-L-methionine + H+ <=> S-Adenosylmethioninamine + CO2 (R00178, EC 4.1.1.50). Catalysed by S-adenosylmethionine decarboxylase: speD (Mjas_05565).
L-Arginine <=> Agmatine. L-Arginine <=> Agmatine + CO2 (R00566, EC 4.1.1.19). Catalysed by arginine decarboxylase: Mjas_05570.
1D-myo-Inositol 3-phosphate <=> myo-Inositol. 1D-myo-Inositol 3-phosphate + H2O <=> myo-Inositol + Orthophosphate (R01187, EC 3.1.3.25). Catalysed by myo-inositol-1(or 4)-monophosphatase: Mjas_06345.
Starch <=> Maltose + Dextrin. Starch <=> Dextrin + Maltose (R02112, EC 3.2.1.1). Catalysed by alpha-amylase: Mjas_08475.
Maltodextrin <=> Maltose. Maltodextrin + H2O <=> Maltose (R11262, EC 3.2.1.1). Catalysed by alpha-amylase: Mjas_08475.
Succinate <=> Succinyl-CoA. ATP + Succinate + CoA <=> ADP + Orthophosphate + Succinyl-CoA (R00405, EC 6.2.1.5). Catalysed by succinyl-CoA synthetase alpha subunit: sucD (Mjas_01205); succinyl-CoA synthetase beta subunit: sucC (Mjas_06195).
5'-Phosphoribosyl-N-formylglycinamide <=> 2-(Formamido)-N1-(5'-phosphoribosyl)acetamidine. ATP + 5'-Phosphoribosyl-N-formylglycinamide + L-Glutamine + H2O <=> ADP + Orthophosphate + 2-(Formamido)-N1-(5'-phosphoribosyl)acetamidine + L-Glutamate (R04463, EC 6.3.5.3). Catalysed by phosphoribosylformylglycinamidine synthase subunit PurQ / glutaminase: purQ; phosphoribosylformylglycinamidine synthase subunit PurL: purL (Mjas_00415).
2-(Formamido)-N1-(5'-phosphoribosyl)acetamidine <=> Aminoimidazole ribotide. ATP + 2-(Formamido)-N1-(5'-phosphoribosyl)acetamidine <=> ADP + Orthophosphate + Aminoimidazole ribotide (R04208, EC 6.3.3.1). Catalysed by phosphoribosylformylglycinamidine cyclo-ligase: purM (Mjas_01225).
1-(5'-Phosphoribosyl)-5-amino-4-(N-succinocarboxamide)-imidazole <=> 1-(5'-Phosphoribosyl)-5-amino-4-imidazolecarboxamide. 1-(5'-Phosphoribosyl)-5-amino-4-(N-succinocarboxamide)-imidazole <=> Fumarate + 1-(5'-Phosphoribosyl)-5-amino-4-imidazolecarboxamide (R04559, EC 4.3.2.2). Catalysed by adenylosuccinate lyase: purB (Mjas_06370).
Enzyme N6-(dihydrolipoyl)lysine + NAD+ <=> Enzyme N6-(lipoyl)lysine + NADH + H+ (R07618, EC 1.8.1.4). Catalysed by dihydrolipoyl dehydrogenase: Mjas_04930.

## Modules complete in this genome
C5 isoprenoid biosynthesis, mevalonate pathway, archaea (M00849)
